AGORA2 Enterococcus faecium E4215: Propanoate metabolism
Organism: Enterococcus faecium E4215
4 reactions and 4 genes.

reaction | equation | compartment | EC | gene rule | PMID
AACOAT: Acetoacetyl Coenzyme A:Acetate Coa-Transferase | Acetoacetate + ATP + CoA → Acetoacetyl-CoA + AMP + Diphosphate | cytosol | 6.2.1.16 | unknown gene and OKY_RS12710 | -
OBTFL: 2-Oxobutanoate formate lyase | 2-Oxobutanoate + CoA → Formate + Propanoyl-CoA | cytosol | 2.3.1.54 | OKY_RS17135 | -
PTA2: Phosphate acetyltransferase | phosphate + Propanoyl-CoA → CoA + Propanoyl phosphate | cytosol | 2.3.1.8 | OKY_RS08515 | -
PPAKr: Propionate kinase | ADP + Propanoyl phosphate ⇌ ATP + Propionate | cytosol | 2.7.2.1 | OKY_RS13270 | -

Genes: OKY_RS12710, OKY_RS17135, OKY_RS13270, OKY_RS08515